One subsystem of Published model iAbaylyiV4, a genome-scale metabolic model of Acinetobacter baylyi ADP1: 7 reactions and 9 genes.
The model file names no subsystems; reactions are grouped by the subsystem or pathway that their identifiers have in BiGG, VMH, KEGG or MetaCyc, so a group may be only a fragment of its pathway.

reaction | equation | compartment | EC | gene rule | PMID
dihydroorotase | dihydroorotate + h2o ⇌ carbamoyl-l-aspartate | cytosol | - | pyrC [ACIAD1150] or ACIAD_RS06555 [ACIAD1419] | -
aspartate carbamoyltransferase | carbamoyl-phosphate + l-aspartate → carbamoyl-l-aspartate + phosphate | cytosol | - | ACIAD_RS05845 [ACIAD1270] and ACIAD_RS05850 [ACIAD1271] | -
orotidine-5'-phosphate decarboxylase | orotidine-5'-phosphate → co2 + ump | cytosol | - | pyrF [ACIAD2341] | -
udp kinase | atp + udp ⇌ adp + utp | cytosol | - | ndk [ACIAD0556] | -
ctp synthase | atp + l-glutamine + utp + h2o → adp + ctp + l-glutamate + phosphate | cytosol | - | ACIAD_RS09220 [ACIAD2003] | -
ribose-phosphate pyrophosphokinase | atp + ribose-5-phosphate ⇌ amp + prpp | cytosol | - | ACIAD_RS13130 [ACIAD2907] | -
orotate phosphoribosyltransferase | orotidine-5'-phosphate + pyrophosphate ⇌ orotate + prpp | cytosol | - | pyrE [ACIAD3525] | -

Subsystem: superpathway of histidine, purine, and pyrimidine biosynthesis